adenosine ribonucleotides de novo biosynthesis in an organism or community that the file does not name
Subsystem of filtered-Reactions.tbl (DriesClose/Validation-PaRMMoSaHN), a genome-scale metabolic model of an organism or community that the file does not name. It holds 5 reactions and 2 genes.

reaction | equation | compartment | EC | gene rule | PMID
ATP:AMP phosphotransferase | H+ + ATP + AMP <=> 2 ADP | cytosol | 2.7.4.3 | EGBHEG_24165 | -
IMP:L-aspartate ligase (GDP-forming) | GTP + L-Aspartate + IMP => Phosphate + 2 H+ + GDP + Adenylosuccinate | cytosol | 6.3.4.4 | EGBHEG_11770 | -
N6-(1,2-dicarboxyethyl)AMP AMP-lyase (fumarate-forming) | Adenylosuccinate <=> AMP + Fumarate | cytosol | 4.3.2.2 | - | -
1-(5'-Phosphoribosyl)-5-amino-4-(N-succinocarboxamide)-imidazole AMP-lyase | SAICAR <=> H+ + Fumarate + AICAR | cytosol | 4.3.2.2 | - | -
ATP:dAMP phosphotransferase | H+ + ATP + dAMP <=> ADP + dADP | cytosol | 2.7.4.3 | EGBHEG_24165 | -

Genes: EGBHEG_24165, EGBHEG_11770